Glutamate metabolism in an organism or community that the file does not name
Subsystem of P1_D1 (Mvgnu/glyclact), a genome-scale metabolic model of an organism or community that the file does not name. It holds 6 reactions and 11 genes.
The model file names no subsystems; reactions are grouped by the subsystem or pathway that their identifiers have in BiGG, VMH, KEGG or MetaCyc, so a group may be only a fragment of its pathway.

reaction | equation | compartment | EC | gene rule | PMID
Glutaminase | L-Glutamine + H2O => L-Glutamate + Ammonium | periplasm | 1.4.1.13, 1.4.7.1, 3.5.1.2, 3.5.1.38, 4.3.3.6, 6.3.4.2, 6.3.5.2, 6.3.5.4, 6.3.5.5 | LEKOLBFH_03573 | -
Glutamine synthetase | ATP + L-Glutamate + Ammonium => ADP + L-Glutamine + H+ + Phosphate | cytosol | 6.3.1.2 | LEKOLBFH_01213 or LEKOLBFH_04080 | -
Glutaminase | L-Glutamine + H2O => L-Glutamate + Ammonium | cytosol | 1.4.1.13, 1.4.7.1, 3.5.1.2, 3.5.1.38, 4.3.3.6, 6.3.4.2, 6.3.5.2, 6.3.5.4, 6.3.5.5 | LEKOLBFH_00782 or LEKOLBFH_02356 or LEKOLBFH_02710 | -
Glutamate dehydrogenase  NAD | L-Glutamate + H2O + NAD+ <=> 2-Oxoglutarate + H+ + NADH + Ammonium | cytosol | 1.4.1.2, 1.4.1.3, 1.4.1.4 | LEKOLBFH_00220 or LEKOLBFH_02747 | -
Glutamate dehydrogenase (NADP) | L-Glutamate + H2O + NADP+ <=> 2-Oxoglutarate + H+ + NADPH + Ammonium | cytosol | 1.4.1.13, 1.4.1.3, 1.4.1.4 | LEKOLBFH_00220 or LEKOLBFH_02747 or (LEKOLBFH_03971 and LEKOLBFH_03972) | -
Glutamate synthase (NADPH) | 2-Oxoglutarate + L-Glutamine + H+ + NADPH => 2 L-Glutamate + NADP+ | cytosol | 1.4.1.13 | LEKOLBFH_03315 or (LEKOLBFH_03315 and LEKOLBFH_03972) or (LEKOLBFH_03971 and LEKOLBFH_03972) | -